Reactions with no subsystem in an organism or community that the file does not name (part 3 of 3)
Subsystem of FNEB6-bin-10 (celawson87/reverseEcology), a genome-scale metabolic model of an organism or community that the file does not name. It holds 447 reactions and 328 genes.

reaction | equation | compartment | EC | gene rule | PMID
NCAIR synthetase and NCAIR mutase | ATP + H2CO3 + AIR => ADP + Phosphate + H+ + 5'-Phosphoribosyl-4-carboxy-5-aminoimidazole | cytosol | - | FNEB6-bin-10_CDS_10791 and FNEB6-bin-10_CDS_10792 | -
FMN-dependent monooxygenase (hexanesulfonate) | O2 + FMNH2 + hexanesulfonate => H2O + FMN + H+ + Sulfite + hexanal | cytosol | - | FNEB6-bin-10_CDS_8899 or FNEB6-bin-10_CDS_9483 or FNEB6-bin-10_CDS_9321 | -
14-methyl-trans-pentadec-2-enoyl-ACP:NAD+ oxidoreductase (A-specific) | NADH + H+ + 14-methyl-trans-pentadec-2-enoyl-ACP => NAD + 14-methyl-pentadecanoyl-ACP | cytosol | 1.3.1.0 | FNEB6-bin-10_CDS_9418 | -
N-Methyl-2-oxoglutaramate methylamidohydrolase | H2O + N-Methyl-2-oxoglutaramate <=> 2-Oxoglutarate + Methanamine | cytosol | 3.5.1.36 | FNEB6-bin-10_CDS_13992 or FNEB6-bin-10_CDS_10674 | -
2-oxoglutarate synthase (rev) | CO2 + H+ + Succinyl-CoA + Reducedferredoxin <=> CoA + 2-Oxoglutarate + Oxidizedferredoxin | cytosol | 1.2.7.3 | FNEB6-bin-10_CDS_9962 or FNEB6-bin-10_CDS_9963 | -
Ferredoxin:NADP+ oxidoreductase | NADP + H+ + Reducedferredoxin <=> NADPH + Oxidizedferredoxin | cytosol | 1.18.1.2 | FNEB6-bin-10_CDS_9430 or FNEB6-bin-10_CDS_13134 or FNEB6-bin-10_CDS_14154 | -
13-methyl-trans-tetra-dec-2-enoyl-ACP:NAD+ oxidoreductase (A-specific) | NADH + H+ + 13-methyl-trans-tetra-dec-2-enoyl-ACP => NAD + 13-methyl-tetra-decanoyl-ACP | cytosol | 1.3.1.0 | FNEB6-bin-10_CDS_9418 | -
13-methyl-tetra-decanoyl-ACP:malonyl-[acyl-carrier-protein] C-acyltransferase (decarboxylating) | H+ + Malonyl-acyl-carrierprotein- + 13-methyl-tetra-decanoyl-ACP => CO2 + ACP + 15-methyl-3-oxo-hexa-decanoyl-ACP | cytosol | 2.3.1.0 | (FNEB6-bin-10_CDS_12890 or FNEB6-bin-10_CDS_12391) and FNEB6-bin-10_CDS_13672 | -
15-methyl-3-oxo-hexa-decanoyl-ACP:NADP+ oxidoreductase | NADPH + H+ + 15-methyl-3-oxo-hexa-decanoyl-ACP <=> NADP + 15-methyl-3-hydroxy-hexa-decanoyl-ACP | cytosol | 1.1.1.0 | FNEB6-bin-10_CDS_14132 or FNEB6-bin-10_CDS_8987 or FNEB6-bin-10_CDS_11662 or FNEB6-bin-10_CDS_13559 or FNEB6-bin-10_CDS_12888 or FNEB6-bin-10_CDS_9729 or FNEB6-bin-10_CDS_8120 or FNEB6-bin-10_CDS_9734 or FNEB6-bin-10_CDS_7821 or FNEB6-bin-10_CDS_14207 or FNEB6-bin-10_CDS_12801 or FNEB6-bin-10_CDS_9297 or FNEB6-bin-10_CDS_13450 or FNEB6-bin-10_CDS_9235 or FNEB6-bin-10_CDS_12224 or FNEB6-bin-10_CDS_8369 or FNEB6-bin-10_CDS_10240 or FNEB6-bin-10_CDS_12837 | -
4-amino-5-hydroxymethyl-2-methylpyrimidine synthetase | H2O + AIR <=> 0.5 O2 + Phosphate + H+ + Glycolaldehyde + Toxopyrimidine | cytosol | - | FNEB6-bin-10_CDS_8426 or FNEB6-bin-10_CDS_7891 | -
Undecaprenyl-diphospho-N-acetylmuramoyl-(N-acetylglucosamine)- | ATP + NH3 + Undecaprenyl-diphospho-N-acetylmuramoyl-(N-acetylglucosamine)-L-alanyl-D-glutamyl-L-lysyl-D-alanyl-D-alanine => ADP + Phosphate + H+ + Undecaprenyl-diphospho-N-acetylmuramoyl-(N-acetylglucosamine)-L-alanyl-D-glutaminyl-L-lysyl-D-alanyl-D-alanine | cytosol | 6.3.1.2 | FNEB6-bin-10_CDS_9167 | -
10-methyl-trans-undec-2-enoyl-ACP:NAD+ oxidoreductase (A-specific) | NADH + H+ + 10-methyl-trans-undec-2-enoyl-ACP => NAD + 10-methyl-undecanoyl-ACP | cytosol | 1.3.1.0 | FNEB6-bin-10_CDS_9418 | -
6-methyl-trans-hept-2-enoyl-ACP:NAD+ oxidoreductase (A-specific) | NADH + H+ + 6-methyl-trans-hept-2-enoyl-ACP => NAD + 6-methyl-heptanoyl-ACP | cytosol | 1.3.1.0 | FNEB6-bin-10_CDS_9418 | -
guanylate kinase (GMP:dATP) | H+ + dATP + GMP <=> GDP + dADP | cytosol | - | FNEB6-bin-10_CDS_12893 or FNEB6-bin-10_CDS_12001 | -
rxn03282 | NAD + 5beta-Cholestane-3alpha,7alpha,26-triol <=> NADH + H+ + 3alpha,7alpha-Dihydroxy-5beta-cholestan-26-al | cytosol | 1.1.1.1 | FNEB6-bin-10_CDS_11496 or FNEB6-bin-10_CDS_12899 or FNEB6-bin-10_CDS_13084 or FNEB6-bin-10_CDS_10654 or FNEB6-bin-10_CDS_10044 | -
acyl-CoA dehydrogenase (octanoyl-CoA) | NADH + H+ + (2E)-Octenoyl-CoA => NAD + Octanoyl-CoA | cytosol | - | FNEB6-bin-10_CDS_11510 or FNEB6-bin-10_CDS_13373 or FNEB6-bin-10_CDS_11509 | -
rxn02260 | ADP + Phosphate + 3-Hydroxypropanoyl-CoA <=> ATP + CoA + H+ + Hydracrylic acid | cytosol | 3.1.2.4, 6.2.1.- | FNEB6-bin-10_CDS_12781 | -
Ferrocytochrome-c:oxygen oxidoreductase | O2 + 4 H+ + 4 Cytochrome c2+ <=> 2 H2O + 4 Cytochrome c3+ | cytosol | 1.7.2.1, 1.9.3.1 | FNEB6-bin-10_CDS_12686 or (FNEB6-bin-10_CDS_9563 or FNEB6-bin-10_CDS_12552) or (FNEB6-bin-10_CDS_8814 or FNEB6-bin-10_CDS_10632) or FNEB6-bin-10_CDS_12687 or FNEB6-bin-10_CDS_12685 or (FNEB6-bin-10_CDS_9562 or FNEB6-bin-10_CDS_12553) or FNEB6-bin-10_CDS_12688 or (FNEB6-bin-10_CDS_10633 or FNEB6-bin-10_CDS_8815) or (FNEB6-bin-10_CDS_10634 or FNEB6-bin-10_CDS_8816) or (FNEB6-bin-10_CDS_8817 or FNEB6-bin-10_CDS_10635) or (FNEB6-bin-10_CDS_9562 or FNEB6-bin-10_CDS_12557) | -
thiol-containing-reductant:hydroperoxide oxidoreductase | 2 RSH + ROOH <=> H2O + Alcohol + R-S-S-R | cytosol | 1.11.1.15 | FNEB6-bin-10_CDS_4431 | -
ATP:[protein]-L-tyrosine O-phosphotransferase (receptor-type) | ATP + Protein tyrosine <=> ADP + Protein tyrosine phosphate | cytosol | 2.7.10.1, 2.7.10.2, 2.7.12.1 | FNEB6-bin-10_CDS_9402 | -
Acetyl-CoA:maltose O-acetyltransferase | Acetyl-CoA + Maltose => CoA + Acetyl-maltose | cytosol | 2.3.1.79 | FNEB6-bin-10_CDS_10184 | -
aminopeptidase | H2O + Ala-Leu => L-Alanine + L-Leucine | cytosol | 3.4.13.18 | FNEB6-bin-10_CDS_14179 or FNEB6-bin-10_CDS_12906 or FNEB6-bin-10_CDS_11292 | -
3',5'-Cyclic-nucleotide 5'-nucleotidohydrolase | H2O + 3',5'-Cyclic nucleotide <=> Nucleoside 5'-phosphate | cytosol | 3.1.4.17 | FNEB6-bin-10_CDS_9517 or FNEB6-bin-10_CDS_13538 or FNEB6-bin-10_CDS_12803 or FNEB6-bin-10_CDS_9518 | -
Secondary_alcohol:NAD+ oxidoreductase | NAD + Secondary alcohol <=> NADH + H+ + Ketone | cytosol | 1.1.1.1 | FNEB6-bin-10_CDS_11496 or FNEB6-bin-10_CDS_12899 or FNEB6-bin-10_CDS_10654 or FNEB6-bin-10_CDS_13084 or FNEB6-bin-10_CDS_10044 | -
acyl-CoA dehydrogenase (tetradecanoyl-CoA) | NADH + H+ + (2E)-Tetradecenoyl-CoA => NAD + Myristoyl-CoA | cytosol | - | FNEB6-bin-10_CDS_11510 or FNEB6-bin-10_CDS_11509 or FNEB6-bin-10_CDS_13373 | -
FACOAL170(anteiso) | ATP + CoA + fa12 => PPi + AMP + fa12coa | cytosol | 6.2.1.3 | FNEB6-bin-10_CDS_9621 or FNEB6-bin-10_CDS_11708 or FNEB6-bin-10_CDS_9620 or FNEB6-bin-10_CDS_13321 or FNEB6-bin-10_CDS_9874 or FNEB6-bin-10_CDS_11502 or FNEB6-bin-10_CDS_13217 or FNEB6-bin-10_CDS_11541 or FNEB6-bin-10_CDS_7570 or FNEB6-bin-10_CDS_8368 or FNEB6-bin-10_CDS_12853 or FNEB6-bin-10_CDS_8970 or FNEB6-bin-10_CDS_9786 or FNEB6-bin-10_CDS_11711 or FNEB6-bin-10_CDS_11585 or FNEB6-bin-10_CDS_9987 or FNEB6-bin-10_CDS_14050 or FNEB6-bin-10_CDS_9704 or FNEB6-bin-10_CDS_12598 or FNEB6-bin-10_CDS_11522 or FNEB6-bin-10_CDS_13345 or FNEB6-bin-10_CDS_9240 or FNEB6-bin-10_CDS_8837 or FNEB6-bin-10_CDS_9705 | -
2-octaprenyl-6-methoxyphenol hydroxylase | O2 + 2-Octaprenyl-6-methoxyphenol => H2O + 2-Octaprenyl-6-methoxy-1,4-benzoquinone | cytosol | - | FNEB6-bin-10_CDS_10695 | -
ATP:anthranilate N-adenylyltransferase | ATP + Anthranilate <=> PPi + H+ + N-Adenylylanthranilate | cytosol | 2.7.7.55 | FNEB6-bin-10_CDS_9456 | -
Octodecanoyl-ACP:NADP+ oxidoreductase (A-specific) | NADPH + H+ + trans-Octodec-2-enoyl-ACP => NADP + Octodecanoyl-ACP | cytosol | 1.3.1.0 | FNEB6-bin-10_CDS_11783 or FNEB6-bin-10_CDS_11531 | -
rxn06752 | H2O + GM2 <=> Neu5Ac + GA2 | cytosol | 3.2.1.18 | FNEB6-bin-10_CDS_9041 or FNEB6-bin-10_CDS_11042 | -
rxn06394 | Neu5Ac + LacCer <=> H2O + GM3 | cytosol | 3.2.1.18 | FNEB6-bin-10_CDS_11042 or FNEB6-bin-10_CDS_9041 | -
rxn03467 | H2O + GT1b <=> Neu5Ac + GD1b | cytosol | 3.2.1.18 | FNEB6-bin-10_CDS_9041 or FNEB6-bin-10_CDS_11042 | -
rxn06760 | Neu5Ac + GM1 <=> H2O + GD1a | cytosol | 3.2.1.18 | FNEB6-bin-10_CDS_9041 or FNEB6-bin-10_CDS_11042 | -
rxn03185 | CMP-N-acetylneuraminate + GD1a <=> CMP + H+ + GT1b | cytosol | 2.4.99.8 | FNEB6-bin-10_CDS_10922 | -
rxn06759 | CMP-N-acetylneuraminate + GM1 <=> CMP + H+ + GD1b | cytosol | 2.4.99.8 | FNEB6-bin-10_CDS_10922 | -
Lysophospholipase L2 (2-acylglycerophosphoglycerol, n-C14:1) | H2O + 2-Acyl-sn-glycero-3-phosphoglycerol tetradec-7-enoyl => H+ + Glycerophosphoglycerol + tetradecenoate | cytosol | 3.1.1.5 | FNEB6-bin-10_CDS_12734 or (FNEB6-bin-10_CDS_7636 or FNEB6-bin-10_CDS_9353) | -
4-methyl-trans-pent-2-enoyl-ACP:NADP+ oxidoreductase (A-specific) | NADPH + H+ + 4-methyl-trans-pent-2-enoyl-ACP => NADP + 4-methyl-pentanoyl-ACP | cytosol | 1.3.1.0 | FNEB6-bin-10_CDS_11783 or FNEB6-bin-10_CDS_11531 | -
4-methyl-pentanoyl-ACP:malonyl-[acyl-carrier-protein] C-acyltransferase (decarboxylating) | H+ + Malonyl-acyl-carrierprotein- + 4-methyl-pentanoyl-ACP => CO2 + ACP + 6-methyl-3-oxo-heptanoyl-ACP | cytosol | 2.3.1.0 | (FNEB6-bin-10_CDS_12890 or FNEB6-bin-10_CDS_12391) and FNEB6-bin-10_CDS_13672 | -
6-methyl-3-oxo-heptanoyl-ACP:NADP+ oxidoreductase | NADPH + H+ + 6-methyl-3-oxo-heptanoyl-ACP <=> NADP + 6-methyl-3-hydroxy-heptanoyl-ACP | cytosol | 1.1.1.0 | FNEB6-bin-10_CDS_13559 or FNEB6-bin-10_CDS_8987 or FNEB6-bin-10_CDS_11662 or FNEB6-bin-10_CDS_14132 or FNEB6-bin-10_CDS_8120 or FNEB6-bin-10_CDS_9729 or FNEB6-bin-10_CDS_12888 or FNEB6-bin-10_CDS_14207 or FNEB6-bin-10_CDS_7821 or FNEB6-bin-10_CDS_9734 or FNEB6-bin-10_CDS_10240 or FNEB6-bin-10_CDS_12837 or FNEB6-bin-10_CDS_8369 or FNEB6-bin-10_CDS_12224 or FNEB6-bin-10_CDS_9235 or FNEB6-bin-10_CDS_13450 or FNEB6-bin-10_CDS_9297 or FNEB6-bin-10_CDS_12801 | -
12-methyl-trans-tridec-2-enoyl-ACP:NADP+ oxidoreductase (A-specific) | NADPH + H+ + 12-methyl-trans-tridec-2-enoyl-ACP => NADP + 12-methyl-tridecanoyl-ACP | cytosol | 1.3.1.0 | FNEB6-bin-10_CDS_11783 or FNEB6-bin-10_CDS_11531 | -
12-methyl-tridecanoyl-ACP:malonyl-[acyl-carrier-protein] C-acyltransferase (decarboxylating) | H+ + Malonyl-acyl-carrierprotein- + 12-methyl-tridecanoyl-ACP => CO2 + ACP + 14-methyl-3-oxo-pentadecanoyl-ACP | cytosol | 2.3.1.0 | (FNEB6-bin-10_CDS_12391 or FNEB6-bin-10_CDS_12890) and FNEB6-bin-10_CDS_13672 | -
14-methyl-3-oxo-pentadecanoyl-ACP:NADP+ oxidoreductase | NADPH + H+ + 14-methyl-3-oxo-pentadecanoyl-ACP <=> NADP + 14-methyl-3-hydroxy-pentadecanoyl-ACP | cytosol | 1.1.1.0 | FNEB6-bin-10_CDS_13559 or FNEB6-bin-10_CDS_14132 or FNEB6-bin-10_CDS_8987 or FNEB6-bin-10_CDS_11662 or FNEB6-bin-10_CDS_8120 or FNEB6-bin-10_CDS_9729 or FNEB6-bin-10_CDS_12888 or FNEB6-bin-10_CDS_7821 or FNEB6-bin-10_CDS_14207 or FNEB6-bin-10_CDS_9734 or FNEB6-bin-10_CDS_8369 or FNEB6-bin-10_CDS_12224 or FNEB6-bin-10_CDS_12837 or FNEB6-bin-10_CDS_10240 or FNEB6-bin-10_CDS_13450 or FNEB6-bin-10_CDS_9235 or FNEB6-bin-10_CDS_12801 or FNEB6-bin-10_CDS_9297 | -
5-methyl-trans-hex-2-enoyl-ACP:NADP+ oxidoreductase (A-specific) | NADPH + H+ + 5-methyl-trans-hex-2-enoyl-ACP => NADP + 5-methyl-hexanoyl-ACP | cytosol | 1.3.1.0 | FNEB6-bin-10_CDS_11783 or FNEB6-bin-10_CDS_11531 | -
5-methyl-hexanoyl-ACP:malonyl-[acyl-carrier-protein] C-acyltransferase (decarboxylating) | H+ + Malonyl-acyl-carrierprotein- + 5-methyl-hexanoyl-ACP => CO2 + ACP + 7-methyl-3-oxo-octanoyl-ACP | cytosol | 2.3.1.0 | FNEB6-bin-10_CDS_13672 and (FNEB6-bin-10_CDS_12890 or FNEB6-bin-10_CDS_12391) | -
7-methyl-3-oxo-octanoyl-ACP:NADP+ oxidoreductase | NADPH + H+ + 7-methyl-3-oxo-octanoyl-ACP <=> NADP + 7-methyl-3-hydroxy-octanoyl-ACP | cytosol | 1.1.1.0 | FNEB6-bin-10_CDS_13559 or FNEB6-bin-10_CDS_14132 or FNEB6-bin-10_CDS_8987 or FNEB6-bin-10_CDS_11662 or FNEB6-bin-10_CDS_9729 or FNEB6-bin-10_CDS_12888 or FNEB6-bin-10_CDS_8120 or FNEB6-bin-10_CDS_9734 or FNEB6-bin-10_CDS_7821 or FNEB6-bin-10_CDS_14207 or FNEB6-bin-10_CDS_12801 or FNEB6-bin-10_CDS_9297 or FNEB6-bin-10_CDS_12224 or FNEB6-bin-10_CDS_8369 or FNEB6-bin-10_CDS_10240 or FNEB6-bin-10_CDS_12837 or FNEB6-bin-10_CDS_13450 or FNEB6-bin-10_CDS_9235 | -
acyl-CoA dehydrogenase (hexadecanoyl-CoA) | NADH + H+ + (2E)-Hexadecenoyl-CoA => NAD + Palmitoyl-CoA | cytosol | - | FNEB6-bin-10_CDS_11509 or FNEB6-bin-10_CDS_13373 or FNEB6-bin-10_CDS_11510 | -
Adenosine 3 5 bisphosphate 3 phosphohydrolase | H2O + Adenosine 3-5-bisphosphate => Phosphate + AMP | cytosol | 3.1.3.7 | FNEB6-bin-10_CDS_10102 | -
FMNH2-dependent monooxygenase (butanesulfonate) | O2 + FMNH2 + butanesulfonate => H2O + FMN + H+ + Sulfite + Butanal | cytosol | 1.14.14.5 | FNEB6-bin-10_CDS_9321 or FNEB6-bin-10_CDS_9483 or FNEB6-bin-10_CDS_8899 | -
acyl-CoA dehydrogenase (decanoyl-CoA) | NADH + H+ + (2E)-Decenoyl-CoA => NAD + Decanoyl-CoA | cytosol | - | FNEB6-bin-10_CDS_11509 or FNEB6-bin-10_CDS_13373 or FNEB6-bin-10_CDS_11510 | -
UDPglucosamine 4-epimerase | UDP-glucosamine <=> UDP-galactosamine | cytosol | 5.1.3.16 | FNEB6-bin-10_CDS_11269 or FNEB6-bin-10_CDS_7719 or FNEB6-bin-10_CDS_11593 or FNEB6-bin-10_CDS_13400 | -
3-Phospho-D-glyceroyl phosphate phosphohydrolase | H2O + 1,3-Bisphospho-D-glycerate => Phosphate + H+ + 3-Phosphoglycerate | cytosol | 3.6.1.7 | FNEB6-bin-10_CDS_8520 | -
11-methyl-trans-dodec-2-enoyl-ACP:NAD+ oxidoreductase (A-specific) | NADH + H+ + 11-methyl-trans-dodec-2-enoyl-ACP => NAD + 11-methyl-dodecanoyl-ACP | cytosol | 1.3.1.0 | FNEB6-bin-10_CDS_9418 | -
11-methyl-dodecanoyl-ACP:malonyl-[acyl-carrier-protein] C-acyltransferase (decarboxylating) | H+ + Malonyl-acyl-carrierprotein- + 11-methyl-dodecanoyl-ACP => CO2 + ACP + 13-methyl-3-oxo-tetra-decanoyl-ACP | cytosol | 2.3.1.0 | FNEB6-bin-10_CDS_13672 and (FNEB6-bin-10_CDS_12391 or FNEB6-bin-10_CDS_12890) | -
13-methyl-3-oxo-tetra-decanoyl-ACP:NADP+ oxidoreductase | NADPH + H+ + 13-methyl-3-oxo-tetra-decanoyl-ACP <=> NADP + 13-methyl-3-hydroxy-tetra-decanoyl-ACP | cytosol | 1.1.1.0 | FNEB6-bin-10_CDS_13559 or FNEB6-bin-10_CDS_8987 or FNEB6-bin-10_CDS_11662 or FNEB6-bin-10_CDS_14132 or FNEB6-bin-10_CDS_8120 or FNEB6-bin-10_CDS_9729 or FNEB6-bin-10_CDS_12888 or FNEB6-bin-10_CDS_14207 or FNEB6-bin-10_CDS_7821 or FNEB6-bin-10_CDS_9734 or FNEB6-bin-10_CDS_10240 or FNEB6-bin-10_CDS_12837 or FNEB6-bin-10_CDS_12224 or FNEB6-bin-10_CDS_8369 or FNEB6-bin-10_CDS_9235 or FNEB6-bin-10_CDS_13450 or FNEB6-bin-10_CDS_9297 or FNEB6-bin-10_CDS_12801 | -
teichuronic acid (n=45), unlinked, GalNAc-GlcA repeated | 45 UDPglucuronate + 45 UDP-N-acetyl-D-galactosamine <=> 45 UDP + 45 UMP + teichuronic acid (GlcA + GalNac, 45 repeating unit) | cytosol | - | FNEB6-bin-10_CDS_9006 | -
12-methyl-trans-tetra-dec-2-enoyl-ACP:NADP+ oxidoreductase (A-specific) | NADPH + H+ + 12-methyl-trans-tetra-dec-2-enoyl-ACP => NADP + 12-methyl-tetra-decanoyl-ACP | cytosol | 1.3.1.0 | FNEB6-bin-10_CDS_11531 or FNEB6-bin-10_CDS_11783 | -
2-Acetolactate methylmutase | ALCTT <=> 2-Oxo-3-hydroxyisovalerate | cytosol | 5.4.99.3 | FNEB6-bin-10_CDS_9659 | -
ATP:erythritol 4-phosphotransferase | ATP + Phycite <=> ADP + D-Erythritol 4-phosphate | cytosol | 2.7.1.27 | FNEB6-bin-10_CDS_11273 | -
3-Oxooctodecanoyl-ACP:malonyl-[acyl-carrier-protein] C-acyltransferase (decarboxylating) | H+ + hexadecanoyl-acp + Malonyl-acyl-carrierprotein- => CO2 + ACP + 3-Oxooctodecanoyl-ACP | cytosol | 2.3.1.0 | FNEB6-bin-10_CDS_13672 and (FNEB6-bin-10_CDS_12391 or FNEB6-bin-10_CDS_12890) | -
3-Hydroxyoctodecanoyl-ACP:NADP+ oxidoreductase | NADPH + H+ + 3-Oxooctodecanoyl-ACP <=> NADP + 3-Hydroxyoctodecanoyl-ACP | cytosol | 1.1.1.0 | FNEB6-bin-10_CDS_8120 or FNEB6-bin-10_CDS_9729 or FNEB6-bin-10_CDS_12888 or FNEB6-bin-10_CDS_13559 or FNEB6-bin-10_CDS_14132 or FNEB6-bin-10_CDS_8987 or FNEB6-bin-10_CDS_11662 or FNEB6-bin-10_CDS_12224 or FNEB6-bin-10_CDS_8369 or FNEB6-bin-10_CDS_12837 or FNEB6-bin-10_CDS_10240 or FNEB6-bin-10_CDS_13450 or FNEB6-bin-10_CDS_9235 or FNEB6-bin-10_CDS_12801 or FNEB6-bin-10_CDS_9297 or FNEB6-bin-10_CDS_7821 or FNEB6-bin-10_CDS_14207 or FNEB6-bin-10_CDS_9734 | -
isopentadecanoyl-lipoteichoic acid synthesis (n=24), linked, N-acetylglucosamine substituted | 24 UDP-N-acetylglucosamine + Isopentadecanoyllipoteichoic acid (n=24), linked, unsubstituted <=> 24 UDP + Isopentadecanoyllipoteichoic acid (n=24), linked, N-acetyl-D-glucosamine | cytosol | 2.7.8.- | FNEB6-bin-10_CDS_11260 | -
ATP:viomycin O-phosphotransferase | ATP + Viomycin <=> ADP + H+ + O-Phosphoviomycin | cytosol | 2.7.1.103 | FNEB6-bin-10_CDS_12351 | -
Se-Adenosylselenohomocysteine hydrolase | H2O + Se-Adenosylselenohomocysteine <=> Adenosine + Selenohomocysteine | cytosol | 3.3.1.1 | FNEB6-bin-10_CDS_9309 | -
L-Lysine-1,6-lactam lactamhydrolase | H2O + L-Lysine 1,6-lactam <=> L-Lysine | cytosol | 3.5.2.11 | FNEB6-bin-10_CDS_12108 | -
D mannose 6 phosphate aldose ketose isomerase | D-mannose-6-phosphate <=> D-fructose-6-phosphate | cytosol | 5.3.1.8 | FNEB6-bin-10_CDS_13022 or FNEB6-bin-10_CDS_11257 or FNEB6-bin-10_CDS_8975 | -
ADP:D-fructose-6-phosphate 1-phosphotransferase | ADP + D-fructose-6-phosphate <=> AMP + 2 H+ + D-fructose-1,6-bisphosphate | cytosol | 2.7.1.146 | FNEB6-bin-10_CDS_14239 or FNEB6-bin-10_CDS_11598 | -
ATP:D-fructose 6-phosphotransferase | ATP + D-Fructose <=> ADP + H+ + D-fructose-6-phosphate | cytosol | 2.7.1.1, 2.7.1.4 | FNEB6-bin-10_CDS_12594 | -
D glucose 6 phosphate aldose ketose isomerase | D-glucose-6-phosphate <=> D-fructose-6-phosphate | cytosol | 5.3.1.9 | FNEB6-bin-10_CDS_9969 | -
beta D fructose 2 6 bisphosphate 2 phosphohydrolase | H2O + D-Fructose 2,6-bisphosphate <=> Phosphate + 2 H+ + D-fructose-6-phosphate | cytosol | 3.1.3.46 | FNEB6-bin-10_CDS_10224 | -
Lysophospholipase L2 (2-acylglycerophosphoethanolamine, n-C14:1) | H2O + 2-Acyl-sn-glycero-3-phosphoethanolamine tetradec-7-enoyl => H+ + Glycerophosphoethanolamine + tetradecenoate | cytosol | 3.1.1.5 | FNEB6-bin-10_CDS_12734 or (FNEB6-bin-10_CDS_7636 or FNEB6-bin-10_CDS_9353) | -
cyclic-imide amidohydrolase (decyclicizing) | H2O + Maleimide <=> H+ + Maleamate | cytosol | 3.5.2.16 | FNEB6-bin-10_CDS_12072 or FNEB6-bin-10_CDS_12138 | -
10-methyl-trans-dodec-2-enoyl-ACP:NAD+ oxidoreductase (A-specific) | NADH + H+ + 10-methyl-trans-dodec-2-enoyl-ACP => NAD + 10-methyl-dodecanoyl-ACP | cytosol | 1.3.1.0 | FNEB6-bin-10_CDS_9418 | -
ATP:protein-L-histidine N(pi)-phosphotransferase | ATP + Protein histidine <=> ADP + H+ + Protein N-pros-phosphohistidine | cytosol | 2.7.13.1 | FNEB6-bin-10_CDS_9419 | -
4-methyl-trans-hex-2-enoyl-ACP:NADP+ oxidoreductase (A-specific) | NADPH + H+ + 4-methyl-trans-hex-2-enoyl-ACP => NADP + 4-methyl-hexanoyl-ACP | cytosol | 1.3.1.0 | FNEB6-bin-10_CDS_11783 or FNEB6-bin-10_CDS_11531 | -
4-methyl-hexanoyl-ACP:malonyl-[acyl-carrier-protein] C-acyltransferase (decarboxylating) | H+ + Malonyl-acyl-carrierprotein- + 4-methyl-hexanoyl-ACP => CO2 + ACP + 6-methyl-3-oxo-octanoyl-ACP | cytosol | 2.3.1.0 | FNEB6-bin-10_CDS_13672 and (FNEB6-bin-10_CDS_12890 or FNEB6-bin-10_CDS_12391) | -
6-methyl-3-oxo-octanoyl-ACP:NADP+ oxidoreductase | NADPH + H+ + 6-methyl-3-oxo-octanoyl-ACP <=> NADP + 6-methyl-3-hydroxy-octanoyl-ACP | cytosol | 1.1.1.0 | FNEB6-bin-10_CDS_9734 or FNEB6-bin-10_CDS_14207 or FNEB6-bin-10_CDS_7821 or FNEB6-bin-10_CDS_9297 or FNEB6-bin-10_CDS_12801 or FNEB6-bin-10_CDS_9235 or FNEB6-bin-10_CDS_13450 or FNEB6-bin-10_CDS_10240 or FNEB6-bin-10_CDS_12837 or FNEB6-bin-10_CDS_12224 or FNEB6-bin-10_CDS_8369 or FNEB6-bin-10_CDS_8987 or FNEB6-bin-10_CDS_11662 or FNEB6-bin-10_CDS_14132 or FNEB6-bin-10_CDS_13559 or FNEB6-bin-10_CDS_12888 or FNEB6-bin-10_CDS_9729 or FNEB6-bin-10_CDS_8120 | -
isoheptadecanoyl-lipoteichoic acid synthesis (n=24), linked, N-acetylglucosamine substituted | 24 UDP-N-acetylglucosamine + Isoheptadecanoyllipoteichoic acid (n=24), linked, unsubstituted <=> 24 UDP + Isoheptadecanoyllipoteichoic acid (n=24), linked, N-acetyl-D-glucosamine | cytosol | 2.7.8.- | FNEB6-bin-10_CDS_11260 | -
FACOAL140(ISO) | ATP + CoA + fa1 => PPi + AMP + fa1coa | cytosol | 6.2.1.3 | FNEB6-bin-10_CDS_11585 or FNEB6-bin-10_CDS_11711 or FNEB6-bin-10_CDS_9987 or FNEB6-bin-10_CDS_9704 or FNEB6-bin-10_CDS_14050 or FNEB6-bin-10_CDS_12598 or FNEB6-bin-10_CDS_11522 or FNEB6-bin-10_CDS_13345 or FNEB6-bin-10_CDS_9240 or FNEB6-bin-10_CDS_8837 or FNEB6-bin-10_CDS_9705 or FNEB6-bin-10_CDS_9621 or FNEB6-bin-10_CDS_11708 or FNEB6-bin-10_CDS_9620 or FNEB6-bin-10_CDS_13321 or FNEB6-bin-10_CDS_9874 or FNEB6-bin-10_CDS_11502 or FNEB6-bin-10_CDS_13217 or FNEB6-bin-10_CDS_7570 or FNEB6-bin-10_CDS_11541 or FNEB6-bin-10_CDS_8368 or FNEB6-bin-10_CDS_12853 or FNEB6-bin-10_CDS_8970 or FNEB6-bin-10_CDS_9786 | -
Dimethylallyl-diphosphate:aspulvinone-E dimethylallyltransferase | 2 DMAPP + Aspulvinone E <=> 2 PPi + 2 H+ + Aspulvinone H | cytosol | 2.5.1.35 | FNEB6-bin-10_CDS_9094 | -
digallate_acylhydrolase | H2O + Digallate <=> H+ + 2 Gallate | cytosol | 3.1.1.20 | FNEB6-bin-10_CDS_10999 | -
rxn06750 | CMP-N-acetylneuraminate + GM2 <=> CMP + H+ + GD2 | cytosol | 2.4.99.8 | FNEB6-bin-10_CDS_10922 | -
beta-glucosidase (methyl-alpha-D-glucoside) | H2O + alpha-Methyl-D-glucoside <=> D-Glucose + Methanol | cytosol | 3.2.1.21 | FNEB6-bin-10_CDS_9041 or FNEB6-bin-10_CDS_11042 | -
D glucose aldose ketose isomerase | D-Glucose <=> D-Fructose | cytosol | 5.3.1.5 | FNEB6-bin-10_CDS_9969 | -
beta-glucosidase | H2O + beta-Methylglucoside <=> D-Glucose + Methanol | cytosol | 3.2.1.21 | FNEB6-bin-10_CDS_11042 or FNEB6-bin-10_CDS_9041 | -
Amylomaltase (maltohexaose) | Maltose + Maltohexaose <=> D-Glucose + Maltoheptaose | cytosol | 2.4.1.25 | FNEB6-bin-10_CDS_9976 | -
methanol hydrogen peroxide oxidoreductase | H2O2 + Methanol <=> 2 H2O + Formaldehyde | cytosol | 1.11.1.21, 1.11.1.6, 1.11.1.7 | (FNEB6-bin-10_CDS_13198 or FNEB6-bin-10_CDS_13730 or FNEB6-bin-10_CDS_9312 or FNEB6-bin-10_CDS_7699 or FNEB6-bin-10_CDS_11236) or FNEB6-bin-10_CDS_13730 | -
formaldehyde:NAD+ oxidoreductase (mycothiol-formylating) | NAD + Formaldehyde + Mycothiol <=> NADH + H+ + S-Formylmycothiol | cytosol | 1.2.1.-, 1.2.1.66 | FNEB6-bin-10_CDS_10945 or FNEB6-bin-10_CDS_13185 | -
2 dehydropantoate formaldehyde lyase 3 methyl 2 oxobutanoate forming | 2-Dehydropantoate <=> Formaldehyde + 3-Methyl-2-oxobutanoate | cytosol | 2.1.2.11, 4.1.2.12 | FNEB6-bin-10_CDS_13972 | -
rxn00847 | Pyrroloquinoline-quinone + Methanol => Formaldehyde + PQQH2 | cytosol | 1.1.99.8 | FNEB6-bin-10_CDS_12027 | -
rxn11599 | H+ + Benzylpenicilloic acid <=> H2O + Penicillin G | cytosol | 3.5.2.6 | FNEB6-bin-10_CDS_10371 or FNEB6-bin-10_CDS_8431 | -
8-methyl-trans-dec-2-enoyl-ACP:NADP+ oxidoreductase (A-specific) | NADPH + H+ + 8-methyl-trans-dec-2-enoyl-ACP => NADP + 8-methyl-decanoyl-ACP | cytosol | 1.3.1.0 | FNEB6-bin-10_CDS_11531 or FNEB6-bin-10_CDS_11783 | -
FMNH2-dependent monooxygenase (ethanesulfonate) | O2 + FMNH2 + ethanesulfonate => H2O + FMN + H+ + Acetaldehyde + Sulfite | cytosol | - | FNEB6-bin-10_CDS_9321 or FNEB6-bin-10_CDS_9483 or FNEB6-bin-10_CDS_8899 | -
9-methyl-trans-dec-2-enoyl-ACP:NAD+ oxidoreductase (A-specific) | NADH + H+ + 9-methyl-trans-dec-2-enoyl-ACP => NAD + 9-methyl-decanoyl-ACP | cytosol | 1.3.1.0 | FNEB6-bin-10_CDS_9418 | -
9-methyl-decanoyl-ACP:malonyl-[acyl-carrier-protein] C-acyltransferase (decarboxylating) | H+ + Malonyl-acyl-carrierprotein- + 9-methyl-decanoyl-ACP => CO2 + ACP + 11-methyl-3-oxo-dodecanoyl-ACP | cytosol | 2.3.1.0 | (FNEB6-bin-10_CDS_12391 or FNEB6-bin-10_CDS_12890) and FNEB6-bin-10_CDS_13672 | -
11-methyl-3-oxo-dodecanoyl-ACP:NADP+ oxidoreductase | NADPH + H+ + 11-methyl-3-oxo-dodecanoyl-ACP <=> NADP + 11-methyl-3-hydroxy-dodecanoyl-ACP | cytosol | 1.1.1.0 | FNEB6-bin-10_CDS_13559 or FNEB6-bin-10_CDS_8987 or FNEB6-bin-10_CDS_11662 or FNEB6-bin-10_CDS_14132 or FNEB6-bin-10_CDS_8120 or FNEB6-bin-10_CDS_9729 or FNEB6-bin-10_CDS_12888 or FNEB6-bin-10_CDS_14207 or FNEB6-bin-10_CDS_7821 or FNEB6-bin-10_CDS_9734 or FNEB6-bin-10_CDS_12837 or FNEB6-bin-10_CDS_10240 or FNEB6-bin-10_CDS_12224 or FNEB6-bin-10_CDS_8369 or FNEB6-bin-10_CDS_9235 or FNEB6-bin-10_CDS_13450 or FNEB6-bin-10_CDS_9297 or FNEB6-bin-10_CDS_12801 | -
14-methyl-trans-hexa-dec-2-enoyl-ACP:NADP+ oxidoreductase (A-specific) | NADPH + H+ + 14-methyl-trans-hexa-dec-2-enoyl-ACP => NADP + 14-methyl-hexa-decanoyl-ACP | cytosol | 1.3.1.0 | FNEB6-bin-10_CDS_11783 or FNEB6-bin-10_CDS_11531 | -
4-methyl-trans-pent-2-enoyl-ACP:NAD+ oxidoreductase (A-specific) | NADH + H+ + 4-methyl-trans-pent-2-enoyl-ACP => NAD + 4-methyl-pentanoyl-ACP | cytosol | 1.3.1.0 | FNEB6-bin-10_CDS_9418 | -
12-methyl-trans-tridec-2-enoyl-ACP:NAD+ oxidoreductase (A-specific) | NADH + H+ + 12-methyl-trans-tridec-2-enoyl-ACP => NAD + 12-methyl-tridecanoyl-ACP | cytosol | 1.3.1.0 | FNEB6-bin-10_CDS_9418 | -
[Protein]-L-serine epimerase | Protein serine <=> [Protein]-D-serine | cytosol | 5.1.1.16 | FNEB6-bin-10_CDS_11031 | -
4a-hydroxytetrahydrobiopterin hydro-lyase | 4a-Hydroxytetrahydrobiopterin <=> H2O + Dihydrobiopterin | cytosol | 4.2.1.96 | FNEB6-bin-10_CDS_14022 | -
FACOAL170(ISO) | ATP + CoA + fa11 => PPi + AMP + fa11coa | cytosol | 6.2.1.3 | FNEB6-bin-10_CDS_9705 or FNEB6-bin-10_CDS_9240 or FNEB6-bin-10_CDS_8837 or FNEB6-bin-10_CDS_13345 or FNEB6-bin-10_CDS_11522 or FNEB6-bin-10_CDS_12598 or FNEB6-bin-10_CDS_9704 or FNEB6-bin-10_CDS_14050 or FNEB6-bin-10_CDS_11711 or FNEB6-bin-10_CDS_11585 or FNEB6-bin-10_CDS_9987 or FNEB6-bin-10_CDS_9786 or FNEB6-bin-10_CDS_8970 or FNEB6-bin-10_CDS_12853 or FNEB6-bin-10_CDS_8368 or FNEB6-bin-10_CDS_7570 or FNEB6-bin-10_CDS_11541 or FNEB6-bin-10_CDS_13217 or FNEB6-bin-10_CDS_9874 or FNEB6-bin-10_CDS_11502 or FNEB6-bin-10_CDS_13321 or FNEB6-bin-10_CDS_9620 or FNEB6-bin-10_CDS_11708 or FNEB6-bin-10_CDS_9621 | -
cyclic 2,3-diphosphoglycerate synthase | ATP + DPG <=> ADP + Phosphate + H+ + cDPG | cytosol | 4.6.1.- | FNEB6-bin-10_CDS_10548 | -
9-methyl-trans-dec-2-enoyl-ACP:NADP+ oxidoreductase (A-specific) | NADPH + H+ + 9-methyl-trans-dec-2-enoyl-ACP => NADP + 9-methyl-decanoyl-ACP | cytosol | 1.3.1.0 | FNEB6-bin-10_CDS_11531 or FNEB6-bin-10_CDS_11783 | -
CMP N acetylneuraminate alpha N acetylneuraminyl 2 3 beta D galactoside alpha 2 8 N acetylneuraminyltransferase | CMP-N-acetylneuraminate + alpha-N-Acetylneuraminyl-2,3-beta-D-galactosyl-R <=> CMP + H+ + alpha-N-Acetylneuraminyl-2,8-alpha-N-acetylneuraminyl-2,3-beta-D- galactosyl-R | cytosol | 2.4.99.8 | FNEB6-bin-10_CDS_10922 | -
Acetyl-CoA:chloramphenicol O3-acetyltransferase | Acetyl-CoA + Chloramphenicol <=> CoA + Chloramphenicol 3-acetate | cytosol | 2.3.1.28 | FNEB6-bin-10_CDS_9306 or FNEB6-bin-10_CDS_12694 or FNEB6-bin-10_CDS_9892 | -
S-Methyl-3-phospho-1-thio-D-glycerate phosphohydrolase | H2O + S-Methyl-3-phospho-1-thio-D-glycerate <=> Phosphate + H+ + S-Methyl-1-thio-D-glycerate | cytosol | 3.1.3.14 | FNEB6-bin-10_CDS_8830 or FNEB6-bin-10_CDS_12614 or FNEB6-bin-10_CDS_12337 | -
Lysolecithin 2,3-acylmutase | 3-Lysolecithin <=> 2-Lysolecithin | cytosol | 5.4.1.1 | FNEB6-bin-10_CDS_8194 or FNEB6-bin-10_CDS_14235 | -
14-methyl-trans-hexa-dec-2-enoyl-ACP:NAD+ oxidoreductase (A-specific) | NADH + H+ + 14-methyl-trans-hexa-dec-2-enoyl-ACP => NAD + 14-methyl-hexa-decanoyl-ACP | cytosol | 1.3.1.0 | FNEB6-bin-10_CDS_9418 | -
stearoyl-lipoteichoic acid synthesis (n=24), linked, N-acetylglucosamine substituted | 24 UDP-N-acetylglucosamine + Stearoyllipoteichoic acid (n=24), linked, unsubstituted <=> 24 UDP + Stearoyllipoteichoic acid (n=24), linked, N-acetyl-D-glucosamine | cytosol | 2.7.8.- | FNEB6-bin-10_CDS_11260 | -
FACOAL150(ISO) | ATP + CoA + fa3 => PPi + AMP + fa3coa | cytosol | 6.2.1.3 | FNEB6-bin-10_CDS_9705 or FNEB6-bin-10_CDS_9240 or FNEB6-bin-10_CDS_8837 or FNEB6-bin-10_CDS_13345 or FNEB6-bin-10_CDS_11522 or FNEB6-bin-10_CDS_12598 or FNEB6-bin-10_CDS_14050 or FNEB6-bin-10_CDS_9704 or FNEB6-bin-10_CDS_11711 or FNEB6-bin-10_CDS_11585 or FNEB6-bin-10_CDS_9987 or FNEB6-bin-10_CDS_9786 or FNEB6-bin-10_CDS_8970 or FNEB6-bin-10_CDS_8368 or FNEB6-bin-10_CDS_12853 or FNEB6-bin-10_CDS_7570 or FNEB6-bin-10_CDS_11541 or FNEB6-bin-10_CDS_13217 or FNEB6-bin-10_CDS_9874 or FNEB6-bin-10_CDS_11502 or FNEB6-bin-10_CDS_13321 or FNEB6-bin-10_CDS_9620 or FNEB6-bin-10_CDS_11708 or FNEB6-bin-10_CDS_9621 | -
Dihydrolipoamide:NAD+ oxidoreductase | NAD + Dihydrolipoamide <=> NADH + H+ + Lipoamide | cytosol | 1.8.1.4 | FNEB6-bin-10_CDS_10752 or FNEB6-bin-10_CDS_10280 | -
UDPgalactose D galactosyl 1 4 beta D glucosyl R beta 1 3 galactosyltransferase | UDP-galactose + D-Galactosyl-1,4-beta-D-glucosyl-R <=> UDP + D-Galactosyl-1,3-beta-D-galactosyl-1,4-beta-D-glucosyl-R | cytosol | 2.4.1.179 | FNEB6-bin-10_CDS_9259 | -
isohexadecanoyl-lipoteichoic acid synthesis (n=24), linked, N-acetylglucosamine substituted | 24 UDP-N-acetylglucosamine + Isohexadecanoyllipoteichoic acid (n=24), linked, unsubstituted <=> 24 UDP + Isohexadecanoyllipoteichoic acid (n=24), linked, N-acetyl-D-glucosamine | cytosol | 2.7.8.- | FNEB6-bin-10_CDS_11260 | -
Lysophospholipase L2 (2-acylglycerophosphotidate, n-C14:1) | H2O + 2-tetradec-7-enoyl-sn-glycerol 3-phosphate => 2 H+ + Glycerol-3-phosphate + tetradecenoate | cytosol | 3.1.1.5 | FNEB6-bin-10_CDS_12734 or (FNEB6-bin-10_CDS_7636 or FNEB6-bin-10_CDS_9353) | -
FMNH2-dependent monooxygenase | O2 + FMNH2 + Isethionate => H2O + FMN + H+ + Sulfite + Glycolaldehyde | cytosol | 1.14.14.5 | FNEB6-bin-10_CDS_9321 or FNEB6-bin-10_CDS_9483 or FNEB6-bin-10_CDS_8899 | -
4-methyl-trans-hex-2-enoyl-ACP:NAD+ oxidoreductase (A-specific) | NADH + H+ + 4-methyl-trans-hex-2-enoyl-ACP => NAD + 4-methyl-hexanoyl-ACP | cytosol | 1.3.1.0 | FNEB6-bin-10_CDS_9418 | -
R tartrate carboxy lyase D glycerate forming | H+ + Tartrate => CO2 + Glycerate | cytosol | 4.1.1.73 | (FNEB6-bin-10_CDS_11663 or FNEB6-bin-10_CDS_10266) and (FNEB6-bin-10_CDS_11663 or FNEB6-bin-10_CDS_10266) | -
8-methyl-trans-non-2-enoyl-ACP:NAD+ oxidoreductase (A-specific) | NADH + H+ + 8-methyl-trans-non-2-enoyl-ACP => NAD + 8-methyl-nonanoyl-ACP | cytosol | 1.3.1.0 | FNEB6-bin-10_CDS_9418 | -
5beta-Cholestan-3-one:NADP+ 4,5-oxidoreductase | NADP + Coprostan-3-one <=> NADPH + H+ + Cholestenone | cytosol | 1.3.1.3 | FNEB6-bin-10_CDS_7569 | -
Undecaprenyl-diphospho-N-acetylmuramoyl-(N-acetylglucosamine)- | ATP + NH3 + Undecaprenyl-diphospho-N-acetylmuramoyl--N-acetylglucosamine-L-ala-D-glu-meso-2-6-diaminopimeloyl-D-ala-D-ala => ADP + Phosphate + H+ + Undecaprenyl-diphospho-N-acetylmuramoyl-(N-acetylglucosamine)-L-alanyl-D-glutaminyl-meso-2,6-diaminopimeloyl-D-alanyl-D-alanine | cytosol | 6.3.1.2 | FNEB6-bin-10_CDS_9167 | -
11-methyl-trans-dodec-2-enoyl-ACP:NADP+ oxidoreductase (A-specific) | NADPH + H+ + 11-methyl-trans-dodec-2-enoyl-ACP => NADP + 11-methyl-dodecanoyl-ACP | cytosol | 1.3.1.0 | FNEB6-bin-10_CDS_11783 or FNEB6-bin-10_CDS_11531 | -
7-methyl-trans-oct-2-enoyl-ACP:NADP+ oxidoreductase (A-specific) | NADPH + H+ + 7-methyl-trans-oct-2-enoyl-ACP => NADP + 7-methyl-octanoyl-ACP | cytosol | 1.3.1.0 | FNEB6-bin-10_CDS_11531 or FNEB6-bin-10_CDS_11783 | -
Peptidoglycan subunit synthesis | Undecaprenyl-diphospho-N-acetylmuramoyl--N-acetylglucosamine-L-ala-D-glu-meso-2-6-diaminopimeloyl-D-ala-D-ala + Peptidoglycan polymer (n-1 subunits) <=> Bactoprenyl diphosphate + Peptidoglycan polymer (n subunits) | cytosol | - | FNEB6-bin-10_CDS_10362 or FNEB6-bin-10_CDS_9461 or FNEB6-bin-10_CDS_11839 or FNEB6-bin-10_CDS_10361 | -
13-methyl-trans-tetra-dec-2-enoyl-ACP:NADP+ oxidoreductase (A-specific) | NADPH + H+ + 13-methyl-trans-tetra-dec-2-enoyl-ACP => NADP + 13-methyl-tetra-decanoyl-ACP | cytosol | 1.3.1.0 | FNEB6-bin-10_CDS_11531 or FNEB6-bin-10_CDS_11783 | -
acyl-CoA dehydrogenase (dodecanoyl-CoA) | NADH + H+ + (2E)-Dodecenoyl-CoA => NAD + Lauroyl-CoA | cytosol | - | FNEB6-bin-10_CDS_11510 or FNEB6-bin-10_CDS_11509 or FNEB6-bin-10_CDS_13373 | -
adenylate kinase (Inorganic triphosphate) | AMP + Triphosphate <=> ADP + PPi | cytosol | - | FNEB6-bin-10_CDS_8411 | -
Acetamide amidohydrolase | H2O + Acetamide => NH3 + Acetate | cytosol | 3.5.1.4 | FNEB6-bin-10_CDS_9379 or FNEB6-bin-10_CDS_10900 | -
ATP:D-arabinose 5-phosphotransferase | ATP + D-Arabinose <=> ADP + H+ + D-Arabinose5-phosphate | cytosol | 2.7.1.54 | FNEB6-bin-10_CDS_8805 | -
myristoyl-lipoteichoic acid synthesis (n=24), linked, N-acetylglucosamine substituted | 24 UDP-N-acetylglucosamine + Myristoyllipoteichoic acid (n=24), linked, unsubstituted <=> 24 UDP + Myristoyllipoteichoic acid (n=24), linked, N-acetyl-D-glucosamine | cytosol | 2.7.8.- | FNEB6-bin-10_CDS_11260 | -
trans-Octodec-2-enoyl-ACP:NAD+ oxidoreductase (A-specific) | NADH + H+ + trans-Octodec-2-enoyl-ACP => NAD + Octodecanoyl-ACP | cytosol | 1.3.1.0 | FNEB6-bin-10_CDS_9418 | -
2-Methylpropanoyl-CoA:oxygen 2,3-oxidoreductase | O2 + 2 Isobutyryl-CoA => 2 H2O + 2 Methacrylyl-CoA | cytosol | 1.3.99.2 | FNEB6-bin-10_CDS_9640 or FNEB6-bin-10_CDS_11928 or FNEB6-bin-10_CDS_10843 or FNEB6-bin-10_CDS_12758 or FNEB6-bin-10_CDS_12986 or FNEB6-bin-10_CDS_7870 or FNEB6-bin-10_CDS_14082 or FNEB6-bin-10_CDS_11080 or FNEB6-bin-10_CDS_7583 | -
Pentanamide amidohydrolase | H2O + Valeramide <=> NH3 + Valerate | cytosol | 3.5.1.50 | FNEB6-bin-10_CDS_10021 or FNEB6-bin-10_CDS_13344 | -
isotetradecanoyl-lipoteichoic acid synthesis (n=24), linked, N-acetylglucosamine substituted | 24 UDP-N-acetylglucosamine + Isotetradecanoyllipoteichoic acid (n=24), linked, unsubstituted <=> 24 UDP + Isotetradecanoyllipoteichoic acid (n=24), linked, N-acetyl-D-glucosamine | cytosol | 2.7.8.- | FNEB6-bin-10_CDS_11260 | -
5-methyl-trans-hex-2-enoyl-ACP:NAD+ oxidoreductase (A-specific) | NADH + H+ + 5-methyl-trans-hex-2-enoyl-ACP => NAD + 5-methyl-hexanoyl-ACP | cytosol | 1.3.1.0 | FNEB6-bin-10_CDS_9418 | -
3-Hydroxy-2-methylpropanoyl-CoA hydrolase | H2O + 3-Hydroxyisobutyryl-CoA <=> CoA + 2 H+ + 3-Hydroxyisobutyrate | cytosol | 3.1.2.4 | FNEB6-bin-10_CDS_12781 | -
3-Hydroxy-2-methylpropanoate:NAD+ oxidoreductase | NAD + 3-Hydroxyisobutyrate <=> NADH + H+ + 3-Oxo-2-methylpropanoate | cytosol | 1.1.1.31 | (FNEB6-bin-10_CDS_12782 or FNEB6-bin-10_CDS_12673 or FNEB6-bin-10_CDS_8779) or (FNEB6-bin-10_CDS_12542 or FNEB6-bin-10_CDS_7872 or FNEB6-bin-10_CDS_13320 or FNEB6-bin-10_CDS_8067 or FNEB6-bin-10_CDS_11577 or FNEB6-bin-10_CDS_13294) or (FNEB6-bin-10_CDS_12782 or FNEB6-bin-10_CDS_12673 or FNEB6-bin-10_CDS_8779) | -
2-Methyl-3-oxopropanoate:NAD+ oxidoreductase (CoA-propanoylating) | NAD + CoA + 3-Oxo-2-methylpropanoate <=> NADH + CO2 + Propionyl-CoA | cytosol | 1.2.1.27 | FNEB6-bin-10_CDS_12779 | -
4-(phosphonooxy)threonine:NAD oxidoreductase | NAD + 4-(Phosphonooxy)-threonine <=> NADH + CO2 + 3-Amino-2-oxopropyl phosphate | cytosol | 1.1.1.262 | FNEB6-bin-10_CDS_12901 | -
Malonyl-CoA:anthranilate N-malonyltransferase | Malonyl-CoA + Anthranilate <=> CoA + N-Malonylanthranilate | cytosol | 2.3.1.113 | FNEB6-bin-10_CDS_9448 | -
Branched chain acyl CoA dehydrogenase | FADH2 + Tiglyl-CoA => FAD + H+ + 2-Methylbutyryl-CoA | cytosol | 1.3.99.12 | FNEB6-bin-10_CDS_12780 | -
(S)-2-methylbutanoyl-CoA:oxygen 2,3-oxidoreductase | O2 + 2 2-Methylbutyryl-CoA => 2 H2O + 2 Tiglyl-CoA | cytosol | 1.3.99.2 | (FNEB6-bin-10_CDS_11510 or FNEB6-bin-10_CDS_13373 or FNEB6-bin-10_CDS_11509) or (FNEB6-bin-10_CDS_10843 or FNEB6-bin-10_CDS_12758 or FNEB6-bin-10_CDS_9640 or FNEB6-bin-10_CDS_11928 or FNEB6-bin-10_CDS_11080 or FNEB6-bin-10_CDS_7583 or FNEB6-bin-10_CDS_12986 or FNEB6-bin-10_CDS_14082 or FNEB6-bin-10_CDS_7870) | -
biotin-carboxyl-carrier-protein:carbon-dioxide ligase (ADP-forming) | ATP + H2CO3 + Holo-[carboxylase] <=> ADP + Phosphate + H+ + Carboxybiotin-carboxyl-carrier protein | cytosol | 6.3.4.14 | FNEB6-bin-10_CDS_10352 and FNEB6-bin-10_CDS_10351 | -
Acetyl-CoA:carbon-dioxide ligase (ADP-forming) | Acetyl-CoA + Carboxybiotin-carboxyl-carrier protein => Malonyl-CoA + Holo-[carboxylase] | cytosol | 6.4.1.2 | FNEB6-bin-10_CDS_13760 and FNEB6-bin-10_CDS_10888 | -
glycogen synthase (ADPGlc) | ADPglucose + glycogen(n-1) <=> ADP + Glycogen | cytosol | 2.4.1.21 | FNEB6-bin-10_CDS_12147 or FNEB6-bin-10_CDS_13077 | -
1 4 alpha glucan branching enzyme | Phosphate + Glycogen <=> Glucose-1-phosphate + glycogen(n-1) | cytosol | - | FNEB6-bin-10_CDS_14221 | -